Streptomycin biosynthesis in Gardnerella sp. 26-12
Subsystem of 1841133.4 (emmamglass/bacterialvaginosis_interactions), a genome-scale metabolic model of Gardnerella sp. 26-12. It holds 3 reactions and 3 genes.
The model file names no subsystems; reactions are grouped by the subsystem or pathway that their identifiers have in BiGG, VMH, KEGG or MetaCyc, so a group may be only a fragment of its pathway.
Identifiers like gva:HMPREF0424_1276 are KEGG genes, often of other species, which seem to stand in for this genome's matching genes.

1. 1D-myo-inositol-3-phosphate lyase (isomerizing), EC 5.5.1.4
   6-O-phosphonato-alpha-D-glucopyranose => Inositol 3-phosphate  (cytosol)
   Genes: gva:HMPREF0424_1276

2. Myo-Inositol-1(Or 4)-Monophosphatase, EC 3.1.3.25
   Inositol 3-phosphate + H2O => Phosphate + L-Inositol  (cytosol)
   Genes: gva:HMPREF0424_0896

3. Dtdp-Glucose 4,6-Dehydratase, EC 4.2.1.46
   dTDPglucose => dTDP-4-oxo-6-deoxy-D-glucose + H2O  (cytosol)
   Genes: gva:HMPREF0424_1177

Genes: gva:HMPREF0424_0896, gva:HMPREF0424_1276, gva:HMPREF0424_1177